One subsystem of 469378.5 (emmamglass/ProbioticsAndWomensHealth), a genome-scale metabolic model of Cryptobacterium curtum DSM 15641: 3 reactions and 3 genes.
The model file names no subsystems; reactions are grouped by the subsystem or pathway that their identifiers have in BiGG, VMH, KEGG or MetaCyc, so a group may be only a fragment of its pathway.
Gene identifiers with a prefix, such as hmn:HM131_03980, appear to be sequence matches in KEGG and can belong to other species.

- O2 + Hexanoyl-CoA -> H2O2 + (2E)-Hexenoyl-CoA in the cytosol. Acyl-Coa Oxidase (EC 1.3.3.6), encoded by hmn:HM131_03980 or hezz:EO776_07490 or fnu:FN1424.
- Myristoyl-CoA + O2 -> (2E)-Tetradecenoyl-CoA + H2O2 in the cytosol. Acyl-Coa Oxidase (EC 1.3.3.6), encoded by hezz:EO776_07490.
- O2 + Palmitoyl-CoA -> (2E)-Hexadecenoyl-CoA + H2O2 in the cytosol. Acyl-Coa Oxidase (EC 1.3.3.6), encoded by hezz:EO776_07490.

Genes: hmn:HM131_03980, hezz:EO776_07490, fnu:FN1424

Subsystem: fatty acid beta-oxidation II (peroxisome)